SRR9220043.asm1 (Gibbons-Lab/2021_microbiome_course_data): Exchange and demand reactions
Organism: an organism or community that the file does not name
246 reactions.

Boundary reactions, cytosol, leaves the system: 2-Octaprenyl-6-hydroxyphenol; P-Cresol; Lipoate (protein bound).
Boundary reactions, extracellular space, both ways: (R)-Propane-1,2-diol; (S)-Propane-1,2-diol; 1,4-alpha-D-glucan; 2,5-diketo-D-gluconate; 2-Dehydro-3-deoxy-D-gluconate; N 2 methyl 3 5 dinitrophenyl 4 methyl 3 5 dinitroaniline; 2 methylpropanoic acid; 2-Phosphoglycolate; 3,4-Dihydroxybenzoate; N N bis 3 5 dinitrotolyl amine; 3 AMP; 3 CMP; Guanosine 3 phosphate; 3 methylbutanoic acid; 3-Oxoadipate; 3 UMP; 4-Aminobutanoate; 4-Amino-5-hydroxymethyl-2-methylpyrimidine; 4-Hydroxy-benzyl alcohol; 4-Hydroxybenzoate; Trans 4 Hydroxy L proline; 4 Oxopentanoate; 5-Dehydro-D-gluconate; 5'-deoxyribose; L-alanine-L-glutamate; Alpha L Arabinan; L-Cysteate; 3 Hydroxy 4Z decenic acid; 3 hydroxydecanoic acid; 3 hydroxyoctanoic acid; 3 Hydroxytetradecanoic acid; D-Arabitol; L Arabinitol; Acetoacetate; Acetaldehyde; N-Acetyl-D-glucosamine; N-Acetyl-D-mannosamine; N-Acetylneuraminate; R Acetoin; Acetamide; Adenine; Adenosine; 2-Oxoglutarate; Beta-Alanine; Ala L asp L; Ala L glu L; D-Alanine; L-Alanine; D-Alanyl-D-alanine; N-Acetyl-D-glucosamine(anhydrous)N-Acetylmuramic acid; L-Arabinose; Alpha-L-Arabinan (3 subunits); Arbutin; L-Arginine; L-Ascorbate; L-Asparagine; L-Aspartate; Biotin; Benzoate; Benzyl alcohol; Calcium; Cellobiose; Cys Gly; Choline; N,N'-diacetylchitobiose; Citrate; Chloride; CO2; Carbon monoxide; Coenzyme A; Co2+; Creatine cytosol; L-Carnitine; Creatinine; Copper; L-Cysteine; Decanoate (n-C10:0); Dextrin; 4,5-dihydroxy-2,3-pentanedione; Deoxyribose; 1-deoxy-D-xylulose; Enterochelin; Ethanolamine; Fe2+; Iron (Fe3+); Fe(III)dicitrate; Ferrypyoverdine P putida KT2440 specific; Fe-enterobactin; Folate; D-Fructose; L-fuculose; D-Glucose 1-phosphate; Sn-Glycero-3-phosphocholine; Sn-Glycero-3-phosphoethanolamine; Glycerophosphoglycerol; Sn-Glycero-3-phospho-1-inositol; Glycerophosphoserine; Beta D-Galactose; D-Galactose; Galactitol; D-Glucosamine; Glycolaldehyde; D-Glucose; Alpha D-glucose; D Gluconate; D-Gluconate; D-Glucarate; L-Glutamine; L-Glutamate; Beta-1,3/1,4-glucan (Barley, n=4, Glc beta1->3,4 Glc); Beta-1,3/1,4-glucan (Barley, n=6, Glc beta1->3,4 Glc); Glutarate; Gly asn L; Gly asp L; Glycine; Gly glu L; Gly pro L C7H12N2O3; D-Glyceraldehyde; Glycine betaine; Glycerol 2-phosphate; Glycerol 3-phosphate; Glycerol; Glycolate; Reduced glutathione; Guanine; H2O; Hydrogen sulfide; H+; Bicarbonate; L-Histidine; Hydroquinone; Hexanoate (n-C6:0); Hypoxanthine; Isobutanol; L-Idonate; L-Isoleucine; Myo-Inositol; Iron bound extracellular staphyloferrin A; Iron bound extracellular staphyloferrin B; Potassium; Lactose; L-Leucine; Lipoate; Laminaribiose; L-Lysine; D-Malate; Maltose; Maltoheptaose; Maltohexaose; Maltotriose.
Boundary reactions, extracellular space, both ways: Maltotetraose; D-Mannose; Mannobiose (beta-1,4); Mannotriose (beta-1,4); Melibiose; Methanol; Met L ala L C8H16N2O3S; D-Methionine; L-Methionine; L methionine R oxide; L Methionine S oxide; L-methionine-R-sulfoxide; L-Methionine Sulfoxide; Magnesium; S-Methyl-L-methionine; Manganese; D-Mannitol 1-phosphate; D-Mannitol; Molybdate; Methanesulfonate; Nicotinamide; Ammonium; NMN; Nitrite; Nitrate; O2; Octadecenoate (n-C18:1); Octanoate (n-C8:0); Ornithine; Phenylacetaldehyde; Phenylethyl alcohol; Phenethylamine; L-Phenylalanine; Protoheme; Phosphate; (R)-Pantothenate; Propionate (n-C3:0); Propanoyl phosphate; Diphosphate; L-Proline; Proline-histidine-glutamine tripeptide; O-Phospho-L-serine; Putrescine; Pyoverdine P putida specific; Pyruvate; Alpha-D-Ribose 5-phosphate; Raffinose; Ribitol; D-Ribose; Riboflavin C17H20N4O6; L-Rhamnose; Sulfur; Salmochelin-S4; Salmochelin-S4-Fe-III; D-Sorbitol; Selenate; D-Serine; L-Serine; Serine-glutamine-glycine tripeptide; Shikimate; Selenite; Sulfate; Spermidine; Starch; Staphyloferrin A; Staphyloferrin B; Succinate; Sucrose; L-tartrate; Taurine; Thiamin; L-Threonine; L-Threonine O-3-phosphate; 2 4 6 Trinitrotoluene; Trehalose; L-Tryptophan; Thiosulfate; Trithionate; L-Tyrosine; Undecaprenyl diphosphate; Undecaprenyl phosphate; UMP; Uracil; Urate; Urea; Uridine; L-Valine; Xanthine; Xylotriose; D-Xylose; Xylan (4 backbone units, 1 glcur side chain); Xylobiose; Zinc.